One subsystem of KBase model GCF_000832905.1, a genome-scale metabolic model of Heyndrickxia coagulans DSM 1 = ATCC 7050: 4 reactions and 6 genes.
The model file names no subsystems; reactions are grouped by the subsystem or pathway that their identifiers have in BiGG, VMH, KEGG or MetaCyc, so a group may be only a fragment of its pathway.

- S-Adenosyl-L-methionine + S + Dethiobiotin → L-Methionine + H+ + BIOT + 5'-Deoxyadenosine in the cytosol. Biotin synthase (EC 2.8.1.6), encoded by bioB [BF29_RS06650].
- NADH + H+ + 2-C-methyl-D-erythritol2-4-cyclodiphosphate → H2O + NAD + 1-Hydroxy-2-methyl-2-butenyl 4-diphosphate in the cytosol. 2C-methyl-D-erythritol 2,4 cyclodiphosphate dehydratase, encoded by ispG [BF29_RS03815].
- ATP + L-Tyrosine + L-Cysteine + 1-deoxy-D-xylulose5-phosphate → H2O + CO2 + PPi + AMP + L-Alanine + 2 H+ + 4-Methyl-5--2-phosphoethyl-thiazole + 4-Hydroxy-benzylalcohol in the cytosol. thiazole phosphate synthesis, encoded by BF29_RS14320 and BF29_RS04300 and BF29_RS05425 and BF29_RS05340.
- S-Adenosyl-L-methionine + 2-Demethylmenaquinone 8 → S-Adenosyl-homocysteine + H+ + Menaquinone 8 in the cytosol. S-adenosylmethione:2-demethylmenaquinone methyltransferase, no gene assigned.

Genes: bioB, ispG, BF29_RS14320, BF29_RS04300, BF29_RS05425, BF29_RS05340

Subsystem: Cofactor and Prosthetic Group Biosynthesis